One subsystem of cochliobolus_maize_leaf_community (niazchebuet/mazie_CH), a genome-scale metabolic model of an organism or community that the file does not name: 303 reactions and 426 genes (part 8 of 15).
The model file names no subsystems; reactions are grouped by the subsystem or pathway that their identifiers have in BiGG, VMH, KEGG or MetaCyc, so a group may be only a fragment of its pathway.

13. ATP phosphohydrolase
   H2O [nucleus] + ATP [nucleus] + 3 H+ [j] <=> 3 H+ [nucleus] + ADP [nucleus] + Orthophosphate [nucleus]
   Genes: GRMZM2G027860 or GRMZM2G135236 or GRMZM2G027860 or GRMZM2G177107 or GRMZM2G027860 or GRMZM2G037335 or GRMZM2G027860 or GRMZM2G006894 or GRMZM2G027860 or GRMZM2G019404 or GRMZM2G027860 or GRMZM2G035520 or GRMZM2G027860 or GRMZM2G104325 or GRMZM2G027860 or GRMZM2G329636 or GRMZM2G027860 or GRMZM2G017305 or GRMZM2G027860 or AC220999.3_FG006 or GRMZM2G135236 or GRMZM2G177107 or GRMZM2G135236 or GRMZM2G037335 or GRMZM2G135236 or GRMZM2G006894 or GRMZM2G135236 or GRMZM2G019404 or GRMZM2G135236 or GRMZM2G035520 or GRMZM2G135236 or GRMZM2G104325 or GRMZM2G135236 or GRMZM2G329636 or GRMZM2G135236 or GRMZM2G017305 or GRMZM2G135236 or AC220999.3_FG006 or GRMZM2G177107 or GRMZM2G037335 or GRMZM2G177107 or GRMZM2G006894 or GRMZM2G177107 or GRMZM2G019404 or GRMZM2G177107 or GRMZM2G035520 or GRMZM2G177107 or GRMZM2G104325 or GRMZM2G177107 or GRMZM2G329636 or GRMZM2G177107 or GRMZM2G017305 or GRMZM2G177107 or AC220999.3_FG006 or GRMZM2G037335 or GRMZM2G006894 or GRMZM2G037335 or GRMZM2G019404 or GRMZM2G037335 or GRMZM2G035520 or GRMZM2G037335 or GRMZM2G104325 or GRMZM2G037335 or GRMZM2G329636 or GRMZM2G037335 or GRMZM2G017305 or GRMZM2G037335 or AC220999.3_FG006 or GRMZM2G006894 or GRMZM2G019404 or GRMZM2G006894 or GRMZM2G035520 or GRMZM2G006894 or GRMZM2G104325 or GRMZM2G006894 or GRMZM2G329636 or GRMZM2G006894 or GRMZM2G017305 or GRMZM2G006894 or AC220999.3_FG006 or GRMZM2G019404 or GRMZM2G035520 or GRMZM2G019404 or GRMZM2G104325 or GRMZM2G019404 or GRMZM2G329636 or GRMZM2G019404 or GRMZM2G017305 or GRMZM2G019404 or AC220999.3_FG006 or GRMZM2G035520 or GRMZM2G104325 or GRMZM2G035520 or GRMZM2G329636 or GRMZM2G035520 or GRMZM2G017305 or GRMZM2G035520 or AC220999.3_FG006 or GRMZM2G104325 or GRMZM2G329636 or GRMZM2G104325 or GRMZM2G017305 or GRMZM2G104325 or AC220999.3_FG006 or GRMZM2G329636 or GRMZM2G017305 or GRMZM2G329636 or AC220999.3_FG006 or GRMZM2G017305 or AC220999.3_FG006 or GRMZM2G145599 or GRMZM2G116858 or GRMZM2G073401 or GRMZM2G035063 or GRMZM2G073401 or GRMZM2G410812 or GRMZM2G035063 or GRMZM2G410812 or GRMZM2G027995 or (GRMZM2G038126 and GRMZM2G090904) or GRMZM5G836471 or GRMZM2G008622 or GRMZM2G006894 or GRMZM2G085236 or GRMZM2G148492 or GRMZM2G413774 or GRMZM2G149994 or GRMZM2G111462 or GRMZM2G125424 or GRMZM2G123922 or GRMZM2G455476 or GRMZM2G319138 or GRMZM5G845163 or GRMZM2G333183 or GRMZM2G165757 or GRMZM2G357034 or cip1 or GRMZM5G825266 or GRMZM2G081541 or GRMZM2G014282 or GRMZM2G012465 or GRMZM2G063060 or GRMZM2G361256 or GRMZM5G891159 or GRMZM2G131785 or GRMZM2G006178 or GRMZM2G162968 or GRMZM2G320206 or GRMZM2G131309 or GRMZM2G074037 or GRMZM2G076526 or GRMZM2G366146 or GRMZM2G036826 or GRMZM2G166889 or GRMZM2G113203 or GRMZM2G475360 or mrpa3 or GRMZM2G081573 or GRMZM5G874756 or GRMZM2G111511 or GRMZM2G143756 or GRMZM2G014089 or GRMZM2G004040 or GRMZM2G361066 or GRMZM2G400533 or GRMZM5G892675 or GRMZM2G096764 or GRMZM2G060045 or GRMZM2G474658 or GRMZM2G163658 or GRMZM2G157564 or GRMZM2G060824 or GRMZM2G451483 or GRMZM2G155746 or GRMZM2G082385 or GRMZM5G843537 or GRMZM2G153961 or GRMZM2G327032 or GRMZM2G142870 or GRMZM2G058491 or IDP88 or GRMZM2G119345 or GRMZM2G085111 or GRMZM2G113056 or GRMZM2G415529 or lon1 or GRMZM2G040079 or GRMZM2G096952 or GRMZM5G832772 or GRMZM2G355523 or GRMZM2G479906 or GRMZM2G334162 or GRMZM2G319125 or GRMZM5G868168 or GRMZM2G077361 or GRMZM5G817964 or mha1 or GRMZM2G018074 or hsp101 or GRMZM2G405052 or GRMZM2G036940 or AC188710.4_FGP006 or GRMZM2G032505 or GRMZM2G534116 or GRMZM2G029506 or GRMZM2G310144 or AC209050.3_FGP001 or GRMZM2G075584 or GRMZM2G126361 or GRMZM2G134749 or GRMZM2G453388 or GRMZM2G099619 or GRMZM2G013890 or GRMZM2G064603 or GRMZM2G027282 or GRMZM2G135291 or GRMZM2G072865 or GRMZM5G843192 or GRMZM2G172230 or GRMZM2G049021 or GRMZM2G060561 or GRMZM2G158136 or GRMZM2G432480 or GRMZM2G042758 or AC233949.1_FGP004 or GRMZM2G177314 or GRMZM2G072071 or GRMZM2G146034 or GRMZM2G003411 or GRMZM2G343139 or GRMZM2G046024 or GRMZM2G451792 or GRMZM2G075336 or GRMZM2G004748 or GRMZM2G163193 or GRMZM2G103186 or GRMZM2G091478 or GRMZM2G341058 or GRMZM2G031954 or GRMZM2G441722 or GRMZM2G139894 or GRMZM2G315264 or GRMZM2G421495 or GRMZM2G126453 or GRMZM2G308860 or GRMZM2G086730 or GRMZM2G066101 or GRMZM2G094490 or GRMZM2G143139 or GRMZM5G874955 or GRMZM2G463032 or GRMZM2G156069 or GRMZM2G349243 or AC233882.1_FGP003 or GRMZM5G833207 or GRMZM2G035276 or GRMZM2G025860 or GRMZM2G000614 or GRMZM2G049877 or GRMZM2G006452 or GRMZM2G432390 or GRMZM2G375807 or GRMZM2G074241 or GRMZM2G049351 or GRMZM5G874082 or GRMZM2G009464 or GRMZM2G035520 or GRMZM2G119894 or GRMZM2G118243 or GRMZM2G159307 or GRMZM2G018607 or GRMZM2G144821 or GRMZM2G052403 or GRMZM2G105570 or GRMZM2G116634 or GRMZM2G387383 or GRMZM2G157621 or GRMZM2G109527 or GRMZM2G167658 or GRMZM2G365957 or GRMZM2G001084 or GRMZM2G149567 or GRMZM2G388539 or GRMZM2G479018 or GRMZM2G177812 or GRMZM2G032218 or GRMZM2G084181 or GRMZM2G407032 or GRMZM2G329222 or GRMZM2G461593 or GRMZM5G851215 or GRMZM2G072850 or mha2 or GRMZM2G391815 or GRMZM2G135199 or GRMZM2G036765 or GRMZM2G430675 or GRMZM5G870629 or GRMZM2G142249 or GRMZM2G315375 or GRMZM2G416069 or GRMZM2G477872 or AC234203.1_FGP004 or GRMZM2G099542 or GRMZM2G143625 or GRMZM2G130121 or GRMZM2G042074 or GRMZM2G109121 or GRMZM2G320325 or GRMZM2G032936 or GRMZM2G054332 or GRMZM2G401769 or GRMZM5G813886 or GRMZM2G703490 or lpa1 or GRMZM2G008122 or GRMZM2G455557 or GRMZM2G148374 or GRMZM2G172183 or GRMZM2G068259 or GRMZM5G862663 or GRMZM2G157018 or GRMZM5G862663 or GRMZM5G825759 or GRMZM5G862663 or GRMZM2G000223 or GRMZM5G862663 or AC199911.5_FGP001 or GRMZM5G862663 or GRMZM2G398062 or GRMZM5G862663 or GRMZM2G059117 or GRMZM5G862663 or GRMZM2G078468 or GRMZM5G862663 or GRMZM2G326945 or GRMZM5G862663 or GRMZM2G008232 or GRMZM5G862663 or GRMZM2G158131 or GRMZM5G862663 or GRMZM2G158766 or GRMZM5G862663 or GRMZM2G063271 or GRMZM5G862663 or GRMZM2G319074 or GRMZM5G862663 or atpI or GRMZM5G862663 or atpB or GRMZM5G862663 or atp4 or GRMZM5G862663 or GRMZM2G036685 or GRMZM5G862663 or GRMZM2G079777 or GRMZM5G862663 or GRMZM2G305757 or GRMZM5G862663 or GRMZM2G359735 or GRMZM5G862663 or vpp1 or GRMZM5G862663 or GRMZM2G066111 or GRMZM5G862663 or atpH or GRMZM5G862663 or GRMZM2G109418 or GRMZM5G862663 or GRMZM2G470035 or GRMZM5G862663 or GRMZM2G094497 or GRMZM5G862663 or sal1 or GRMZM5G862663 or GRMZM2G080423 or GRMZM5G862663 or GRMZM2G321725 or GRMZM5G862663 or GRMZM2G048375 or GRMZM5G862663 or GRMZM2G391833 or GRMZM5G862663 or GRMZM2G021331 or GRMZM5G862663 or GRMZM2G150367 or GRMZM5G862663 or GRMZM2G372709 or GRMZM5G862663 or AC194341.4_FGP002 or GRMZM5G862663 or GRMZM2G157758 or GRMZM5G862663 or GRMZM5G867882 or GRMZM5G862663 or GRMZM2G030167 or GRMZM5G862663 or GRMZM2G070807 or GRMZM5G862663 or GRMZM5G898887 or GRMZM5G862663 or GRMZM2G354621 or GRMZM5G862663 or GRMZM2G354615 or GRMZM5G862663 or GRMZM2G138220 or GRMZM5G862663 or GRMZM2G048907 or GRMZM5G862663 or GRMZM2G019999 or GRMZM5G862663 or GRMZM5G893252 or GRMZM5G862663 or atp6 or GRMZM5G862663 or GRMZM2G332102 or GRMZM5G862663 or GRMZM2G701024 or GRMZM5G862663 or GRMZM2G181151 or GRMZM5G862663 or GRMZM2G701207 or GRMZM5G862663 or GRMZM2G062854 or GRMZM5G862663 or GRMZM2G401040 or GRMZM5G862663 or GRMZM2G128877 or GRMZM5G862663 or GRMZM2G391831 or GRMZM5G862663 or GRMZM2G364172 or GRMZM5G862663 or GRMZM2G118558 or GRMZM5G862663 or GRMZM2G156068 or GRMZM5G862663 or GRMZM2G042380 or GRMZM5G862663 or GRMZM2G025171 or GRMZM5G862663 or GRMZM2G114052 or GRMZM5G862663 or GRMZM2G421857 or GRMZM5G862663 or GRMZM2G470307 or GRMZM5G862663 or GRMZM2G078839 or GRMZM5G862663 or GRMZM2G028774 or GRMZM5G862663 or GRMZM2G016068 or GRMZM5G862663 or GRMZM2G069229 or GRMZM5G862663 or GRMZM2G041275 or GRMZM5G862663 or GRMZM2G070360 or GRMZM5G862663 or GRMZM2G052088 or GRMZM5G862663 or GRMZM2G042078 or GRMZM5G862663 or GRMZM2G143234 or GRMZM5G862663 or GRMZM2G143128 or GRMZM5G862663 or GRMZM2G011980 or GRMZM5G862663 or GRMZM2G449987 or GRMZM5G862663 or GRMZM2G021635 or GRMZM5G862663 or GRMZM2G154344 or GRMZM5G862663 or GRMZM2G100872 or GRMZM5G862663 or GRMZM2G015844 or GRMZM5G862663 or GRMZM2G171628 or GRMZM5G862663 or GRMZM2G336839 or GRMZM5G862663 or GRMZM2G429727 or GRMZM5G862663 or GRMZM2G163233 or GRMZM5G862663 or GRMZM2G146292 or GRMZM5G862663 or GRMZM2G331417 or GRMZM5G862663 or GRMZM2G367206 or GRMZM5G862663 or GRMZM2G319022 or GRMZM5G862663 or GRMZM2G069458 or GRMZM5G862663 or GRMZM2G009638 or GRMZM5G862663 or GRMZM2G086869 or GRMZM5G862663 or GRMZM2G045550 or GRMZM5G862663 or GRMZM2G041456 or GRMZM5G862663 or GRMZM2G475897 or GRMZM5G862663 or ndhK or GRMZM5G862663 or GRMZM2G448389 or GRMZM5G862663 or GRMZM2G093855 or GRMZM5G862663 or GRMZM2G131575 or GRMZM2G157018 or GRMZM5G825759 or GRMZM2G157018 or GRMZM2G000223 or GRMZM2G157018 or AC199911.5_FGP001 or GRMZM2G157018 or GRMZM2G398062 or GRMZM2G157018 or GRMZM2G059117 or GRMZM2G157018 or GRMZM2G078468 or GRMZM2G157018 or GRMZM2G326945 or GRMZM2G157018 or GRMZM2G008232 or GRMZM2G157018 or GRMZM2G158131 or GRMZM2G157018 or GRMZM2G158766 or GRMZM2G157018 or GRMZM2G063271 or GRMZM2G157018 or GRMZM2G319074 or GRMZM2G157018 or atpI or GRMZM2G157018 or atpB or GRMZM2G157018 or atp4 or GRMZM2G157018 or GRMZM2G036685 or GRMZM2G157018 or GRMZM2G079777 or GRMZM2G157018 or GRMZM2G305757 or GRMZM2G157018 or GRMZM2G359735 or GRMZM2G157018 or vpp1 or GRMZM2G157018 or GRMZM2G066111 or GRMZM2G157018 or atpH or GRMZM2G157018 or GRMZM2G109418 or GRMZM2G157018 or GRMZM2G470035 or GRMZM2G157018 or GRMZM2G094497 or GRMZM2G157018 or sal1 or GRMZM2G157018 or GRMZM2G080423 or GRMZM2G157018 or GRMZM2G321725 or GRMZM2G157018 or GRMZM2G048375 or GRMZM2G157018 or GRMZM2G391833 or GRMZM2G157018 or GRMZM2G021331 or GRMZM2G157018 or GRMZM2G150367 or GRMZM2G157018 or GRMZM2G372709 or GRMZM2G157018 or AC194341.4_FGP002 or GRMZM2G157018 or GRMZM2G157758 or GRMZM2G157018 or GRMZM5G867882 or GRMZM2G157018 or GRMZM2G030167 or GRMZM2G157018 or GRMZM2G070807 or GRMZM2G157018 or GRMZM5G898887 or GRMZM2G157018 or GRMZM2G354621 or GRMZM2G157018 or GRMZM2G354615 or GRMZM2G157018 or GRMZM2G138220 or GRMZM2G157018 or GRMZM2G048907 or GRMZM2G157018 or GRMZM2G019999 or GRMZM2G157018 or GRMZM5G893252 or GRMZM2G157018 or atp6 or GRMZM2G157018 or GRMZM2G332102 or GRMZM2G157018 or GRMZM2G701024 or GRMZM2G157018 or GRMZM2G181151 or GRMZM2G157018 or GRMZM2G701207 or GRMZM2G157018 or GRMZM2G062854 or GRMZM2G157018 or GRMZM2G401040 or GRMZM2G157018 or GRMZM2G128877 or GRMZM2G157018 or GRMZM2G391831 or GRMZM2G157018 or GRMZM2G364172 or GRMZM2G157018 or GRMZM2G118558 or GRMZM2G157018 or GRMZM2G156068 or GRMZM2G157018 or GRMZM2G042380 or GRMZM2G157018 or GRMZM2G025171 or GRMZM2G157018 or GRMZM2G114052 or GRMZM2G157018 or GRMZM2G421857 or GRMZM2G157018 or GRMZM2G470307 or GRMZM2G157018 or GRMZM2G078839 or GRMZM2G157018 or GRMZM2G028774 or GRMZM2G157018 or GRMZM2G016068 or GRMZM2G157018 or GRMZM2G069229 or GRMZM2G157018 or GRMZM2G041275 or GRMZM2G157018 or GRMZM2G070360 or GRMZM2G157018 or GRMZM2G052088 or GRMZM2G157018 or GRMZM2G042078 or GRMZM2G157018 or GRMZM2G143234 or GRMZM2G157018 or GRMZM2G143128 or GRMZM2G157018 or GRMZM2G011980 or GRMZM2G157018 or GRMZM2G449987 or GRMZM2G157018 or GRMZM2G021635 or GRMZM2G157018 or GRMZM2G154344 or GRMZM2G157018 or GRMZM2G100872 or GRMZM2G157018 or GRMZM2G015844 or GRMZM2G157018 or GRMZM2G171628 or GRMZM2G157018 or GRMZM2G336839 or GRMZM2G157018 or GRMZM2G429727 or GRMZM2G157018 or GRMZM2G163233 or GRMZM2G157018 or GRMZM2G146292 or GRMZM2G157018 or GRMZM2G331417 or GRMZM2G157018 or GRMZM2G367206 or GRMZM2G157018 or GRMZM2G319022 or GRMZM2G157018 or GRMZM2G069458 or GRMZM2G157018 or GRMZM2G009638 or GRMZM2G157018 or GRMZM2G086869 or GRMZM2G157018 or GRMZM2G045550 or GRMZM2G157018 or GRMZM2G041456 or GRMZM2G157018 or GRMZM2G475897 or GRMZM2G157018 or ndhK or GRMZM2G157018 or GRMZM2G448389 or GRMZM2G157018 or GRMZM2G093855 or GRMZM2G157018 or GRMZM2G131575 or GRMZM5G825759 or GRMZM2G000223 or GRMZM5G825759 or AC199911.5_FGP001 or GRMZM5G825759 or GRMZM2G398062 or GRMZM5G825759 or GRMZM2G059117 or GRMZM5G825759 or GRMZM2G078468 or GRMZM5G825759 or GRMZM2G326945 or GRMZM5G825759 or GRMZM2G008232 or GRMZM5G825759 or GRMZM2G158131 or GRMZM5G825759 or GRMZM2G158766 or GRMZM5G825759 or GRMZM2G063271 or GRMZM5G825759 or GRMZM2G319074 or GRMZM5G825759 or atpI or GRMZM5G825759 or atpB or GRMZM5G825759 or atp4 or GRMZM5G825759 or GRMZM2G036685 or GRMZM5G825759 or GRMZM2G079777 or GRMZM5G825759 or GRMZM2G305757 or GRMZM5G825759 or GRMZM2G359735 or GRMZM5G825759 or vpp1 or GRMZM5G825759 or GRMZM2G066111 or GRMZM5G825759 or atpH or GRMZM5G825759 or GRMZM2G109418 or GRMZM5G825759 or GRMZM2G470035 or GRMZM5G825759 or GRMZM2G094497 or GRMZM5G825759 or sal1 or GRMZM5G825759 or GRMZM2G080423 or GRMZM5G825759 or GRMZM2G321725 or GRMZM5G825759 or GRMZM2G048375 or GRMZM5G825759 or GRMZM2G391833 or GRMZM5G825759 or GRMZM2G021331 or GRMZM5G825759 or GRMZM2G150367 or GRMZM5G825759 or GRMZM2G372709 or GRMZM5G825759 or AC194341.4_FGP002 or GRMZM5G825759 or GRMZM2G157758 or GRMZM5G825759 or GRMZM5G867882 or GRMZM5G825759 or GRMZM2G030167 or GRMZM5G825759 or GRMZM2G070807 or GRMZM5G825759 or GRMZM5G898887 or GRMZM5G825759 or GRMZM2G354621 or GRMZM5G825759 or GRMZM2G354615 or GRMZM5G825759 or GRMZM2G138220 or GRMZM5G825759 or GRMZM2G048907 or GRMZM5G825759 or GRMZM2G019999 or GRMZM5G825759 or GRMZM5G893252 or GRMZM5G825759 or atp6 or GRMZM5G825759 or GRMZM2G332102 or GRMZM5G825759 or GRMZM2G701024 or GRMZM5G825759 or GRMZM2G181151 or GRMZM5G825759 or GRMZM2G701207 or GRMZM5G825759 or GRMZM2G062854 or GRMZM5G825759 or GRMZM2G401040 or GRMZM5G825759 or GRMZM2G128877 or GRMZM5G825759 or GRMZM2G391831 or GRMZM5G825759 or GRMZM2G364172 or GRMZM5G825759 or GRMZM2G118558 or GRMZM5G825759 or GRMZM2G156068 or GRMZM5G825759 or GRMZM2G042380 or GRMZM5G825759 or GRMZM2G025171 or GRMZM5G825759 or GRMZM2G114052 or GRMZM5G825759 or GRMZM2G421857 or GRMZM5G825759 or GRMZM2G470307 or GRMZM5G825759 or GRMZM2G078839 or GRMZM5G825759 or GRMZM2G028774 or GRMZM5G825759 or GRMZM2G016068 or GRMZM5G825759 or GRMZM2G069229 or GRMZM5G825759 or GRMZM2G041275 or GRMZM5G825759 or GRMZM2G070360 or GRMZM5G825759 or GRMZM2G052088 or GRMZM5G825759 or GRMZM2G042078 or GRMZM5G825759 or GRMZM2G143234 or GRMZM5G825759 or GRMZM2G143128 or GRMZM5G825759 or GRMZM2G011980 or GRMZM5G825759 or GRMZM2G449987 or GRMZM5G825759 or GRMZM2G021635 or GRMZM5G825759 or GRMZM2G154344 or GRMZM5G825759 or GRMZM2G100872 or GRMZM5G825759 or GRMZM2G015844 or GRMZM5G825759 or GRMZM2G171628 or GRMZM5G825759 or GRMZM2G336839 or GRMZM5G825759 or GRMZM2G429727 or GRMZM5G825759 or GRMZM2G163233 or GRMZM5G825759 or GRMZM2G146292 or GRMZM5G825759 or GRMZM2G331417 or GRMZM5G825759 or GRMZM2G367206 or GRMZM5G825759 or GRMZM2G319022 or GRMZM5G825759 or GRMZM2G069458 or GRMZM5G825759 or GRMZM2G009638 or GRMZM5G825759 or GRMZM2G086869 or GRMZM5G825759 or GRMZM2G045550 or GRMZM5G825759 or GRMZM2G041456 or GRMZM5G825759 or GRMZM2G475897 or GRMZM5G825759 or ndhK or GRMZM5G825759 or GRMZM2G448389 or GRMZM5G825759 or GRMZM2G093855 or GRMZM5G825759 or GRMZM2G131575 or GRMZM2G000223 or AC199911.5_FGP001 or GRMZM2G000223 or GRMZM2G398062 or GRMZM2G000223 or GRMZM2G059117 or GRMZM2G000223 or GRMZM2G078468 or GRMZM2G000223 or GRMZM2G326945 or GRMZM2G000223 or GRMZM2G008232 or GRMZM2G000223 or GRMZM2G158131 or GRMZM2G000223 or GRMZM2G158766 or GRMZM2G000223 or GRMZM2G063271 or GRMZM2G000223 or GRMZM2G319074 or GRMZM2G000223 or atpI or GRMZM2G000223 or atpB or GRMZM2G000223 or atp4 or GRMZM2G000223 or GRMZM2G036685 or GRMZM2G000223 or GRMZM2G079777 or GRMZM2G000223 or GRMZM2G305757 or GRMZM2G000223 or GRMZM2G359735 or GRMZM2G000223 or vpp1 or GRMZM2G000223 or GRMZM2G066111 or GRMZM2G000223 or atpH or GRMZM2G000223 or GRMZM2G109418 or GRMZM2G000223 or GRMZM2G470035 or GRMZM2G000223 or GRMZM2G094497 or GRMZM2G000223 or sal1 or GRMZM2G000223 or GRMZM2G080423 or GRMZM2G000223 or GRMZM2G321725 or GRMZM2G000223 or GRMZM2G048375 or GRMZM2G000223 or GRMZM2G391833 or GRMZM2G000223 or GRMZM2G021331 or GRMZM2G000223 or GRMZM2G150367 or GRMZM2G000223 or GRMZM2G372709 or GRMZM2G000223 or AC194341.4_FGP002 or GRMZM2G000223 or GRMZM2G157758 or GRMZM2G000223 or GRMZM5G867882 or GRMZM2G000223 or GRMZM2G030167 or GRMZM2G000223 or GRMZM2G070807 or GRMZM2G000223 or GRMZM5G898887 or GRMZM2G000223 or GRMZM2G354621 or GRMZM2G000223 or GRMZM2G354615 or GRMZM2G000223 or GRMZM2G138220 or GRMZM2G000223 or GRMZM2G048907 or GRMZM2G000223 or GRMZM2G019999 or GRMZM2G000223 or GRMZM5G893252 or GRMZM2G000223 or atp6 or GRMZM2G000223 or GRMZM2G332102 or GRMZM2G000223 or GRMZM2G701024 or GRMZM2G000223 or GRMZM2G181151 or GRMZM2G000223 or GRMZM2G701207 or GRMZM2G000223 or GRMZM2G062854 or GRMZM2G000223 or GRMZM2G401040 or GRMZM2G000223 or GRMZM2G128877 or GRMZM2G000223 or GRMZM2G391831 or GRMZM2G000223 or GRMZM2G364172 or GRMZM2G000223 or GRMZM2G118558 or GRMZM2G000223 or GRMZM2G156068 or GRMZM2G000223 or GRMZM2G042380 or GRMZM2G000223 or GRMZM2G025171 or GRMZM2G000223 or GRMZM2G114052 or GRMZM2G000223 or GRMZM2G421857 or GRMZM2G000223 or GRMZM2G470307 or GRMZM2G000223 or GRMZM2G078839 or GRMZM2G000223 or GRMZM2G028774 or GRMZM2G000223 or GRMZM2G016068 or GRMZM2G000223 or GRMZM2G069229 or GRMZM2G000223 or GRMZM2G041275 or GRMZM2G000223 or GRMZM2G070360 or GRMZM2G000223 or GRMZM2G052088 or GRMZM2G000223 or GRMZM2G042078 or GRMZM2G000223 or GRMZM2G143234 or GRMZM2G000223 or GRMZM2G143128 or GRMZM2G000223 or GRMZM2G011980 or GRMZM2G000223 or GRMZM2G449987 or GRMZM2G000223 or GRMZM2G021635 or GRMZM2G000223 or GRMZM2G154344 or GRMZM2G000223 or GRMZM2G100872 or GRMZM2G000223 or GRMZM2G015844 or GRMZM2G000223 or GRMZM2G171628 or GRMZM2G000223 or GRMZM2G336839 or GRMZM2G000223 or GRMZM2G429727 or GRMZM2G000223 or GRMZM2G163233 or GRMZM2G000223 or GRMZM2G146292 or GRMZM2G000223 or GRMZM2G331417 or GRMZM2G000223 or GRMZM2G367206 or GRMZM2G000223 or GRMZM2G319022 or GRMZM2G000223 or GRMZM2G069458 or GRMZM2G000223 or GRMZM2G009638 or GRMZM2G000223 or GRMZM2G086869 or GRMZM2G000223 or GRMZM2G045550 or GRMZM2G000223 or GRMZM2G041456 or GRMZM2G000223 or GRMZM2G475897 or GRMZM2G000223 or ndhK or GRMZM2G000223 or GRMZM2G448389 or GRMZM2G000223 or GRMZM2G093855 or GRMZM2G000223 or GRMZM2G131575 or AC199911.5_FGP001 or GRMZM2G398062 or AC199911.5_FGP001 or GRMZM2G059117 or AC199911.5_FGP001 or GRMZM2G078468 or AC199911.5_FGP001 or GRMZM2G326945 or AC199911.5_FGP001 or GRMZM2G008232 or AC199911.5_FGP001 or GRMZM2G158131 or AC199911.5_FGP001 or GRMZM2G158766 or AC199911.5_FGP001 or GRMZM2G063271 or AC199911.5_FGP001 or GRMZM2G319074 or AC199911.5_FGP001 or atpI or AC199911.5_FGP001 or atpB or AC199911.5_FGP001 or atp4 or AC199911.5_FGP001 or GRMZM2G036685 or AC199911.5_FGP001 or GRMZM2G079777 or AC199911.5_FGP001 or GRMZM2G305757 or AC199911.5_FGP001 or GRMZM2G359735 or AC199911.5_FGP001 or vpp1 or AC199911.5_FGP001 or GRMZM2G066111 or AC199911.5_FGP001 or atpH or AC199911.5_FGP001 or GRMZM2G109418 or AC199911.5_FGP001 or GRMZM2G470035 or AC199911.5_FGP001 or GRMZM2G094497 or AC199911.5_FGP001 or sal1 or AC199911.5_FGP001 or GRMZM2G080423 or AC199911.5_FGP001 or GRMZM2G321725 or AC199911.5_FGP001 or GRMZM2G048375 or AC199911.5_FGP001 or GRMZM2G391833 or AC199911.5_FGP001 or GRMZM2G021331 or AC199911.5_FGP001 or GRMZM2G150367 or AC199911.5_FGP001 or GRMZM2G372709 or AC199911.5_FGP001 or AC194341.4_FGP002 or AC199911.5_FGP001 or GRMZM2G157758 or AC199911.5_FGP001 or GRMZM5G867882 or AC199911.5_FGP001 or GRMZM2G030167 or AC199911.5_FGP001 or GRMZM2G070807 or AC199911.5_FGP001 or GRMZM5G898887 or AC199911.5_FGP001 or GRMZM2G354621 or AC199911.5_FGP001 or GRMZM2G354615 or AC199911.5_FGP001 or GRMZM2G138220 or AC199911.5_FGP001 or GRMZM2G048907 or AC199911.5_FGP001 or GRMZM2G019999 or AC199911.5_FGP001 or GRMZM5G893252 or AC199911.5_FGP001 or atp6 or AC199911.5_FGP001 or GRMZM2G332102 or AC199911.5_FGP001 or GRMZM2G701024 or AC199911.5_FGP001 or GRMZM2G181151 or AC199911.5_FGP001 or GRMZM2G701207 or AC199911.5_FGP001 or GRMZM2G062854 or AC199911.5_FGP001 or GRMZM2G401040 or AC199911.5_FGP001 or GRMZM2G128877 or AC199911.5_FGP001 or GRMZM2G391831 or AC199911.5_FGP001 or GRMZM2G364172 or AC199911.5_FGP001 or GRMZM2G118558 or AC199911.5_FGP001 or GRMZM2G156068 or AC199911.5_FGP001 or GRMZM2G042380 or AC199911.5_FGP001 or GRMZM2G025171 or AC199911.5_FGP001 or GRMZM2G114052 or AC199911.5_FGP001 or GRMZM2G421857 or AC199911.5_FGP001 or GRMZM2G470307 or AC199911.5_FGP001 or GRMZM2G078839 or AC199911.5_FGP001 or GRMZM2G028774 or AC199911.5_FGP001 or GRMZM2G016068 or AC199911.5_FGP001 or GRMZM2G069229 or AC199911.5_FGP001 or GRMZM2G041275 or AC199911.5_FGP001 or GRMZM2G070360 or AC199911.5_FGP001 or GRMZM2G052088 or AC199911.5_FGP001 or GRMZM2G042078 or AC199911.5_FGP001 or GRMZM2G143234 or AC199911.5_FGP001 or GRMZM2G143128 or AC199911.5_FGP001 or GRMZM2G011980 or AC199911.5_FGP001 or GRMZM2G449987 or AC199911.5_FGP001 or GRMZM2G021635 or AC199911.5_FGP001 or GRMZM2G154344 or AC199911.5_FGP001 or GRMZM2G100872 or AC199911.5_FGP001 or GRMZM2G015844 or AC199911.5_FGP001 or GRMZM2G171628 or AC199911.5_FGP001 or GRMZM2G336839 or AC199911.5_FGP001 or GRMZM2G429727 or AC199911.5_FGP001 or GRMZM2G163233 or AC199911.5_FGP001 or GRMZM2G146292 or AC199911.5_FGP001 or GRMZM2G331417 or AC199911.5_FGP001 or GRMZM2G367206 or AC199911.5_FGP001 or GRMZM2G319022 or AC199911.5_FGP001 or GRMZM2G069458 or AC199911.5_FGP001 or GRMZM2G009638 or AC199911.5_FGP001 or GRMZM2G086869 or AC199911.5_FGP001 or GRMZM2G045550 or AC199911.5_FGP001 or GRMZM2G041456 or AC199911.5_FGP001 or GRMZM2G475897 or AC199911.5_FGP001 or ndhK or AC199911.5_FGP001 or GRMZM2G448389 or AC199911.5_FGP001 or GRMZM2G093855 or AC199911.5_FGP001 or GRMZM2G131575 or GRMZM2G398062 or GRMZM2G059117 or GRMZM2G398062 or GRMZM2G078468 or GRMZM2G398062 or GRMZM2G326945 or GRMZM2G398062 or GRMZM2G008232 or GRMZM2G398062 or GRMZM2G158131 or GRMZM2G398062 or GRMZM2G158766 or GRMZM2G398062 or GRMZM2G063271 or GRMZM2G398062 or GRMZM2G319074 or GRMZM2G398062 or atpI or GRMZM2G398062 or atpB or GRMZM2G398062 or atp4 or GRMZM2G398062 or GRMZM2G036685 or GRMZM2G398062 or GRMZM2G079777 or GRMZM2G398062 or GRMZM2G305757 or GRMZM2G398062 or GRMZM2G359735 or GRMZM2G398062 or vpp1 or GRMZM2G398062 or GRMZM2G066111 or GRMZM2G398062 or atpH or GRMZM2G398062 or GRMZM2G109418 or GRMZM2G398062 or GRMZM2G470035 or GRMZM2G398062 or GRMZM2G094497 or GRMZM2G398062 or sal1 or GRMZM2G398062 or GRMZM2G080423 or GRMZM2G398062 or GRMZM2G321725 or GRMZM2G398062 or GRMZM2G048375 or GRMZM2G398062 or GRMZM2G391833 or GRMZM2G398062 or GRMZM2G021331 or GRMZM2G398062 or GRMZM2G150367 or GRMZM2G398062 or GRMZM2G372709 or GRMZM2G398062 or AC194341.4_FGP002 or GRMZM2G398062 or GRMZM2G157758 or GRMZM2G398062 or GRMZM5G867882 or GRMZM2G398062 or GRMZM2G030167 or GRMZM2G398062 or GRMZM2G070807 or GRMZM2G398062 or GRMZM5G898887 or GRMZM2G398062 or GRMZM2G354621 or GRMZM2G398062 or GRMZM2G354615 or GRMZM2G398062 or GRMZM2G138220 or GRMZM2G398062 or GRMZM2G048907 or GRMZM2G398062 or GRMZM2G019999 or GRMZM2G398062 or GRMZM5G893252 or GRMZM2G398062 or atp6 or GRMZM2G398062 or GRMZM2G332102 or GRMZM2G398062 or GRMZM2G701024 or GRMZM2G398062 or GRMZM2G181151 or GRMZM2G398062 or GRMZM2G701207 or GRMZM2G398062 or GRMZM2G062854 or GRMZM2G398062 or GRMZM2G401040 or GRMZM2G398062 or GRMZM2G128877 or GRMZM2G398062 or GRMZM2G391831 or GRMZM2G398062 or GRMZM2G364172 or GRMZM2G398062 or GRMZM2G118558 or GRMZM2G398062 or GRMZM2G156068 or GRMZM2G398062 or GRMZM2G042380 or GRMZM2G398062 or GRMZM2G025171 or GRMZM2G398062 or GRMZM2G114052 or GRMZM2G398062 or GRMZM2G421857 or GRMZM2G398062 or GRMZM2G470307 or GRMZM2G398062 or GRMZM2G078839 or GRMZM2G398062 or GRMZM2G028774 or GRMZM2G398062 or GRMZM2G016068 or GRMZM2G398062 or GRMZM2G069229 or GRMZM2G398062 or GRMZM2G041275 or GRMZM2G398062 or GRMZM2G070360 or GRMZM2G398062 or GRMZM2G052088 or GRMZM2G398062 or GRMZM2G042078 or GRMZM2G398062 or GRMZM2G143234 or GRMZM2G398062 or GRMZM2G143128 or GRMZM2G398062 or GRMZM2G011980 or GRMZM2G398062 or GRMZM2G449987 or GRMZM2G398062 or GRMZM2G021635 or GRMZM2G398062 or GRMZM2G154344 or GRMZM2G398062 or GRMZM2G100872 or GRMZM2G398062 or GRMZM2G015844 or GRMZM2G398062 or GRMZM2G171628 or GRMZM2G398062 or GRMZM2G336839 or GRMZM2G398062 or GRMZM2G429727 or GRMZM2G398062 or GRMZM2G163233 or GRMZM2G398062 or GRMZM2G146292 or GRMZM2G398062 or GRMZM2G331417 or GRMZM2G398062 or GRMZM2G367206 or GRMZM2G398062 or GRMZM2G319022 or GRMZM2G398062 or GRMZM2G069458 or GRMZM2G398062 or GRMZM2G009638 or GRMZM2G398062 or GRMZM2G086869 or GRMZM2G398062 or GRMZM2G045550 or GRMZM2G398062 or GRMZM2G041456 or GRMZM2G398062 or GRMZM2G475897 or GRMZM2G398062 or ndhK or GRMZM2G398062 or GRMZM2G448389 or GRMZM2G398062 or GRMZM2G093855 or GRMZM2G398062 or GRMZM2G131575 or GRMZM2G059117 or GRMZM2G078468 or GRMZM2G059117 or GRMZM2G326945 or GRMZM2G059117 or GRMZM2G008232 or GRMZM2G059117 or GRMZM2G158131 or GRMZM2G059117 or GRMZM2G158766 or GRMZM2G059117 or GRMZM2G063271 or GRMZM2G059117 or GRMZM2G319074 or GRMZM2G059117 or atpI or GRMZM2G059117 or atpB or GRMZM2G059117 or atp4 or GRMZM2G059117 or GRMZM2G036685 or GRMZM2G059117 or GRMZM2G079777 or GRMZM2G059117 or GRMZM2G305757 or GRMZM2G059117 or GRMZM2G359735 or GRMZM2G059117 or vpp1 or GRMZM2G059117 or GRMZM2G066111 or GRMZM2G059117 or atpH or GRMZM2G059117 or GRMZM2G109418 or GRMZM2G059117 or GRMZM2G470035 or GRMZM2G059117 or GRMZM2G094497 or GRMZM2G059117 or sal1 or GRMZM2G059117 or GRMZM2G080423 or GRMZM2G059117 or GRMZM2G321725 or GRMZM2G059117 or GRMZM2G048375 or GRMZM2G059117 or GRMZM2G391833 or GRMZM2G059117 or GRMZM2G021331 or GRMZM2G059117 or GRMZM2G150367 or GRMZM2G059117 or GRMZM2G372709 or GRMZM2G059117 or AC194341.4_FGP002 or GRMZM2G059117 or GRMZM2G157758 or GRMZM2G059117 or GRMZM5G867882 or GRMZM2G059117 or GRMZM2G030167 or GRMZM2G059117 or GRMZM2G070807 or GRMZM2G059117 or GRMZM5G898887 or GRMZM2G059117 or GRMZM2G354621 or GRMZM2G059117 or GRMZM2G354615 or GRMZM2G059117 or GRMZM2G138220 or GRMZM2G059117 or GRMZM2G048907 or GRMZM2G059117 or GRMZM2G019999 or GRMZM2G059117 or GRMZM5G893252 or GRMZM2G059117 or atp6 or GRMZM2G059117 or GRMZM2G332102 or GRMZM2G059117 or GRMZM2G701024 or GRMZM2G059117 or GRMZM2G181151 or GRMZM2G059117 or GRMZM2G701207 or GRMZM2G059117 or GRMZM2G062854 or GRMZM2G059117 or GRMZM2G401040 or GRMZM2G059117 or GRMZM2G128877 or GRMZM2G059117 or GRMZM2G391831 or GRMZM2G059117 or GRMZM2G364172 or GRMZM2G059117 or GRMZM2G118558 or GRMZM2G059117 or GRMZM2G156068 or GRMZM2G059117 or GRMZM2G042380 or GRMZM2G059117 or GRMZM2G025171 or GRMZM2G059117 or GRMZM2G114052 or GRMZM2G059117 or GRMZM2G421857 or GRMZM2G059117 or GRMZM2G470307 or GRMZM2G059117 or GRMZM2G078839 or GRMZM2G059117 or GRMZM2G028774 or GRMZM2G059117 or GRMZM2G016068 or GRMZM2G059117 or GRMZM2G069229 or GRMZM2G059117 or GRMZM2G041275 or GRMZM2G059117 or GRMZM2G070360 or GRMZM2G059117 or GRMZM2G052088 or GRMZM2G059117 or GRMZM2G042078 or GRMZM2G059117 or GRMZM2G143234 or GRMZM2G059117 or GRMZM2G143128 or GRMZM2G059117 or GRMZM2G011980 or GRMZM2G059117 or GRMZM2G449987 or GRMZM2G059117 or GRMZM2G021635 or GRMZM2G059117 or GRMZM2G154344 or GRMZM2G059117 or GRMZM2G100872 or GRMZM2G059117 or GRMZM2G015844 or GRMZM2G059117 or GRMZM2G171628 or GRMZM2G059117 or GRMZM2G336839 or GRMZM2G059117 or GRMZM2G429727 or GRMZM2G059117 or GRMZM2G163233 or GRMZM2G059117 or GRMZM2G146292 or GRMZM2G059117 or GRMZM2G331417 or GRMZM2G059117 or GRMZM2G367206 or GRMZM2G059117 or GRMZM2G319022 or GRMZM2G059117 or GRMZM2G069458 or GRMZM2G059117 or GRMZM2G009638 or GRMZM2G059117 or GRMZM2G086869 or GRMZM2G059117 or GRMZM2G045550 or GRMZM2G059117 or GRMZM2G041456 or GRMZM2G059117 or GRMZM2G475897 or GRMZM2G059117 or ndhK or GRMZM2G059117 or GRMZM2G448389 or GRMZM2G059117 or GRMZM2G093855 or GRMZM2G059117 or GRMZM2G131575 or GRMZM2G078468 or GRMZM2G326945 or GRMZM2G078468 or GRMZM2G008232 or GRMZM2G078468 or GRMZM2G158131 or GRMZM2G078468 or GRMZM2G158766 or GRMZM2G078468 or GRMZM2G063271 or GRMZM2G078468 or GRMZM2G319074 or GRMZM2G078468 or atpI or GRMZM2G078468 or atpB or GRMZM2G078468 or atp4 or GRMZM2G078468 or GRMZM2G036685 or GRMZM2G078468 or GRMZM2G079777 or GRMZM2G078468 or GRMZM2G305757 or GRMZM2G078468 or GRMZM2G359735 or GRMZM2G078468 or vpp1 or GRMZM2G078468 or GRMZM2G066111 or GRMZM2G078468 or atpH or GRMZM2G078468 or GRMZM2G109418 or GRMZM2G078468 or GRMZM2G470035 or GRMZM2G078468 or GRMZM2G094497 or GRMZM2G078468 or sal1 or GRMZM2G078468 or GRMZM2G080423 or GRMZM2G078468 or GRMZM2G321725 or GRMZM2G078468 or GRMZM2G048375 or GRMZM2G078468 or GRMZM2G391833 or GRMZM2G078468 or GRMZM2G021331 or GRMZM2G078468 or GRMZM2G150367 or GRMZM2G078468 or GRMZM2G372709 or GRMZM2G078468 or AC194341.4_FGP002 or GRMZM2G078468 or GRMZM2G157758 or GRMZM2G078468 or GRMZM5G867882 or GRMZM2G078468 or GRMZM2G030167 or GRMZM2G078468 or GRMZM2G070807 or GRMZM2G078468 or GRMZM5G898887 or GRMZM2G078468 or GRMZM2G354621 or GRMZM2G078468 or GRMZM2G354615 or GRMZM2G078468 or GRMZM2G138220 or GRMZM2G078468 or GRMZM2G048907 or GRMZM2G078468 or GRMZM2G019999 or GRMZM2G078468 or GRMZM5G893252 or GRMZM2G078468 or atp6 or GRMZM2G078468 or GRMZM2G332102 or GRMZM2G078468 or GRMZM2G701024 or GRMZM2G078468 or GRMZM2G181151 or GRMZM2G078468 or GRMZM2G701207 or GRMZM2G078468 or GRMZM2G062854 or GRMZM2G078468 or GRMZM2G401040 or GRMZM2G078468 or GRMZM2G128877 or GRMZM2G078468 or GRMZM2G391831 or GRMZM2G078468 or GRMZM2G364172 or GRMZM2G078468 or GRMZM2G118558 or GRMZM2G078468 or GRMZM2G156068 or GRMZM2G078468 or GRMZM2G042380 or GRMZM2G078468 or GRMZM2G025171 or GRMZM2G078468 or GRMZM2G114052 or GRMZM2G078468 or GRMZM2G421857 or GRMZM2G078468 or GRMZM2G470307 or GRMZM2G078468 or GRMZM2G078839 or GRMZM2G078468 or GRMZM2G028774 or GRMZM2G078468 or GRMZM2G016068 or GRMZM2G078468 or GRMZM2G069229 or GRMZM2G078468 or GRMZM2G041275 or GRMZM2G078468 or GRMZM2G070360 or GRMZM2G078468 or GRMZM2G052088 or GRMZM2G078468 or GRMZM2G042078 or GRMZM2G078468

(continued) or GRMZM2G143234 or GRMZM2G078468 or GRMZM2G143128 or GRMZM2G078468 or GRMZM2G011980 or GRMZM2G078468 or GRMZM2G449987 or GRMZM2G078468 or GRMZM2G021635 or GRMZM2G078468 or GRMZM2G154344 or GRMZM2G078468 or GRMZM2G100872 or GRMZM2G078468 or GRMZM2G015844 or GRMZM2G078468 or GRMZM2G171628 or GRMZM2G078468 or GRMZM2G336839 or GRMZM2G078468 or GRMZM2G429727 or GRMZM2G078468 or GRMZM2G163233 or GRMZM2G078468 or GRMZM2G146292 or GRMZM2G078468 or GRMZM2G331417 or GRMZM2G078468 or GRMZM2G367206 or GRMZM2G078468 or GRMZM2G319022 or GRMZM2G078468 or GRMZM2G069458 or GRMZM2G078468 or GRMZM2G009638 or GRMZM2G078468 or GRMZM2G086869 or GRMZM2G078468 or GRMZM2G045550 or GRMZM2G078468 or GRMZM2G041456 or GRMZM2G078468 or GRMZM2G475897 or GRMZM2G078468 or ndhK or GRMZM2G078468 or GRMZM2G448389 or GRMZM2G078468 or GRMZM2G093855 or GRMZM2G078468 or GRMZM2G131575 or GRMZM2G326945 or GRMZM2G008232 or GRMZM2G326945 or GRMZM2G158131 or GRMZM2G326945 or GRMZM2G158766 or GRMZM2G326945 or GRMZM2G063271 or GRMZM2G326945 or GRMZM2G319074 or GRMZM2G326945 or atpI or GRMZM2G326945

Subsystem: Purine metabolism